Teichoic acid biosynthesis - Ensifer adhaerens Casida A
KEGG pathway eah00552
Organism: Ensifer adhaerens Casida A (Prokaryotes > Bacteria > Alphaproteobacteria > Ensifer)
Genes are placed on KEGG's reference pathway by orthology. The organism may not use every step.
Class: Metabolism > Glycan biosynthesis and metabolism

Teichoic acids (TAs) are a class of cell surface glycopolymers found in the cell wall of Gram-positive bacteria. They are anionic polymers consisting of glycerol phosphate (GroP) or ribitol phosphate (RboP) repeat units linked by phosphodiester bonds. There are two types of teichoic acids: wall teichoic acid (WTA), which is attached to peptidoglycan by a disaccharide linkage unit, and lipoteichoic acid (LTA), which is attached to the plasma membrane by the Glc-DAG anchor. The repat units of both WTA and LTA may further be modified by glycosyl residues and/or D-alanine esters, generating structural variations.

## Reactions
- di-trans,poly-cis-Undecaprenyl diphosphate => di-trans,poly-cis-Undecaprenyl phosphate. di-trans,poly-cis-Undecaprenyl diphosphate + H2O <=> di-trans,poly-cis-Undecaprenyl phosphate + Orthophosphate (R05627, EC 3.6.1.27). Catalysed by undecaprenyl-diphosphatase: FA04_19400.
